One subsystem of Lactobacillus kefiranofaciens subsp. kefiranofaciens DSM 5016 = JCM 6985 (Tjmoutinho/Lactobacillus), a genome-scale metabolic model of Lactobacillus kefiranofaciens subsp. kefiranofaciens DSM 5016 = JCM 6985: 3 reactions and 2 genes.
The model file names no subsystems; reactions are grouped by the subsystem or pathway that their identifiers have in BiGG, VMH, KEGG or MetaCyc, so a group may be only a fragment of its pathway.

reaction | equation | compartment | EC | gene rule | PMID
(R,R)-Butane-2,3-diol:NAD+ oxidoreductase | NAD + BDOH <=> NADH + H+ + ACTN | cytosol | 1.1.1.4 | 1423827_._3_._peg_._2091 | -
(R)-Acetoin racemase | ACTN <=> (S)-Acetoin | cytosol | 5.1.2.4 | 1423827_._3_._peg_._162 | -
Acetoin:NAD+ oxidoreductase | NAD + ACTN <=> NADH + H+ + DTYL | cytosol | 1.1.1.-, 1.1.1.304, 1.1.1.5 | 1423827_._3_._peg_._2091 | -

Subsystem: Butanoate metabolism